One subsystem of AGORA2 Helicobacter pylori Hp H 21, a genome-scale metabolic model of Helicobacter pylori Hp H 21, version 2.01: 19 reactions and 8 genes.
Reactions are grouped by the subsystem they have in other AGORA2 strains.

- 2-Demethylmenaquinone 8 + S-Adenosyl-L-methionine ⇌ S-Adenosyl-L-homocysteine + proton + Menaquinone 8 in the cytoplasm. S-adenosylmethione:2-demthylmenaquinone methyltransferase (menaquinone 8), encoded by 992067.3.1491.peg.
- chorismate → 3-[(1-Carboxyvinyl)oxy]benzoate + Water in the cytoplasm. Chorismate dehydratase, encoded by 992067.3.929.peg.
- 3-[(1-Carboxyvinyl)oxy]benzoate + S-Adenosyl-L-methionine + Water → 6-Amino-6-deoxyfutalosine + Bicarbonate + L-methionine in the cytoplasm. Aminodeoxyfutalosine synthase, encoded by 992067.3.672.peg.
- 6-Amino-6-deoxyfutalosine + Water → Futalosinate + Ammonium in the cytoplasm. Aminodeoxyfutalosine deaminase, encoded by 992067.3.143.peg.
- Futalosinate + Water → Dehypoxanthine futalosinate + Hypoxanthine in the cytoplasm. Futalosine hydrolase, encoded by 992067.3.143.peg.
- S-Adenosyl-L-methionine + Dehypoxanthine futalosinate → Cyclic dehypoxanthine futalosine + 5-Deoxyadenosine + proton + L-methionine in the cytoplasm. Dehypoxanthine futalosine:S-adenosyl-L-methionine oxidoreductase (cyclizing), encoded by 992067.3.674.peg.
- Cyclic dehypoxanthine futalosine → 1,4-dihydroxy-6-naphthoate + D-Glyceraldehyde in the cytoplasm. 1,4-dihydroxy-6-naphthoate synthase (predicted reaction), encoded by 992067.3.204.peg.
- 1,4-dihydroxy-6-naphthoate + proton + all-trans-Octaprenyl diphosphate → 2-Demethylmenaquinol 8 + Carbon dioxide + Diphosphate in the cytoplasm. 1,4-dihydroxy-6-naphthoate octaprenyltransferase (predicted reaction), encoded by 992067.3.823.peg or 992067.3.1412.peg.
- 2-Demethylmenaquinol 8 + S-Adenosyl-L-methionine → S-Adenosyl-L-homocysteine + proton + Menaquinol 8 in the cytoplasm. S-adenosylmethione:2-demthylmenaquinole methyltransferase (menaquinone 8) (EC 2.1.1.163), no gene assigned.
- 6-Amino-6-deoxyfutalosine + Water → Adenine + Dehypoxanthine futalosinate + proton in the cytoplasm. Aminodeoxyfutalosine nucleosidase, encoded by 992067.3.143.peg.
- chorismate → 4-hydroxybenzoate + Pyruvate in the cytoplasm. Chorismate pyruvate lyase (EC 4.1.3.40), no gene assigned.
- 4-hydroxybenzoate + all-trans-Octaprenyl diphosphate → 3-Octaprenyl-4-hydroxybenzoate + Diphosphate in the cytoplasm. Hydroxybenzoate octaprenyltransferase (EC 2.5.1.39), no gene assigned.
- 3-Octaprenyl-4-hydroxybenzoate + proton → 2-Octaprenylphenol + Carbon dioxide in the cytoplasm. Octaprenyl-hydroxybenzoate decarboxylase (EC 4.1.1.-), no gene assigned.
- 2-Octaprenylphenol + 2 ATP + 3 Water + Nicotinamide adenine dinucleotide → 2-Octaprenyl-6-hydroxyphenol + 2 ADP + 3 proton + Nicotinamide adenine dinucleotide - reduced + 2 hydrogenphosphate in the cytoplasm. 2-Octaprenylphenol hydroxylase (anaerobic), no gene assigned.
- 2-Octaprenyl-6-hydroxyphenol + S-Adenosyl-L-methionine → 2-Octaprenyl-6-methoxyphenol + S-Adenosyl-L-homocysteine + proton in the cytoplasm. 2-octaprenyl-6-hydroxyphenol methylase (EC 2.1.1.222, 2.1.1.64), no gene assigned.
- 2-Octaprenyl-6-methoxyphenol + 2 ATP + 3 Water + Nicotinamide adenine dinucleotide → 2-Octaprenyl-6-methoxy-1,4-benzoquinol + 2 ADP + 3 proton + Nicotinamide adenine dinucleotide - reduced + 2 hydrogenphosphate in the cytoplasm. 2-octaprenyl-6-methoxyphenol hydroxylase (anaerobic) (EC 1.14.13.-), no gene assigned.
- 2-Octaprenyl-6-methoxy-1,4-benzoquinol + S-Adenosyl-L-methionine → 2-Octaprenyl-3-methyl-6-methoxy- 1,4-benzoquinol + S-Adenosyl-L-homocysteine + proton in the cytoplasm. 2-Octaprenyl-6-methoxy-benzoquinol methylase (EC 2.1.1.201), no gene assigned.
- 2-Octaprenyl-3-methyl-6-methoxy- 1,4-benzoquinol + 2 ATP + 3 Water + Nicotinamide adenine dinucleotide → 2-Octaprenyl-3-methyl-5-hydroxy-6-methoxy-1,4-benzoquinol + 2 ADP + 3 proton + Nicotinamide adenine dinucleotide - reduced + 2 hydrogenphosphate in the cytoplasm. 2-Octaprenyl-3-methyl-6-methoxy-1,4-benzoquinol hydroxylase (anaerobic) (EC 1.14.13.-), no gene assigned.
- 2-Octaprenyl-3-methyl-5-hydroxy-6-methoxy-1,4-benzoquinol + S-Adenosyl-L-methionine → S-Adenosyl-L-homocysteine + proton + Ubiquinol-8 in the cytoplasm. 3-Dimethylubiquinonol 3-methyltransferase (EC 2.1.1.64), no gene assigned.

Genes: 992067.3.143.peg, 992067.3.672.peg, 992067.3.1491.peg, 992067.3.929.peg, 992067.3.823.peg, 992067.3.1412.peg, 992067.3.204.peg, 992067.3.674.peg

Subsystem: Ubiquinone and other terpenoid-quinone biosynthesis